One subsystem of Path2Models BMID000000141139, a genome-scale metabolic model of Stenotrophomonas maltophilia (strain R551-3): 10 reactions and 9 genes.
The model assigns no subsystems; reactions are grouped by the KEGG pathway of their KEGG reaction, so a group may be only a fragment of its pathway. Arrows are two-way because the pipeline did not curate directions.

1. R05664, EC 1.2.1.28, 1.2.1.7
   H2O + m-tolualdehyde + NADP(+) <=> H(+) + H(+) + m-toluate + NADPH  (intracellular)
   Genes: Smal_3490

2. R05663, EC 1.2.1.28, 1.2.1.7
   H2O + NADP(+) + o-tolualdehyde <=> H(+) + H(+) + NADPH + o-toluate  (intracellular)
   Genes: Smal_3490

3. 4-Methylbenzyl alcohol:NAD+ oxidoreductase, EC 1.1.1.90
   H(+) + NADH(2-) + p-tolualdehyde <=> 4-methylbenzyl alcohol + NAD(+)  (intracellular)
   Genes: Smal_3489

4. R05347, EC 1.1.1.90
   H(+) + NADH(2-) + m-tolualdehyde <=> 3-methylbenzyl alcohol + NAD(+)  (intracellular)
   Genes: Smal_3489

5. R05348, EC 1.1.1.90
   H(+) + NADH(2-) + o-tolualdehyde <=> 2-Methylbenzyl alcohol + NAD(+)  (intracellular)
   Genes: Smal_3489

6. R05247, EC 1.13.11.-, 1.14.12.-
   H(+) + NADH(2-) + dioxygen + p-cumate <=> cis-5,6-dihydroxy-4-isopropylcyclohexa-1,3-dienecarboxylate + NAD(+)  (intracellular)
   Genes: Smal_0994

7. acetaldehyde:NAD+ oxidoreductase (CoA-acetylating), EC 1.2.1.10
   H(+) + NADH(2-) + acetyl-CoA(4-) <=> CoA + acetaldehyde + NAD(+)  (intracellular)
   Genes: MetaCyc_GH1H_1367_MONOMER or MetaCyc_GH1H_1383_MONOMER or MetaCyc_GH1H_1780_MONOMER or MetaCyc_GH1H_1879_MONOMER or MetaCyc_GH1H_3565_MONOMER or MetaCyc_GH1H_4051_MONOMER

8. p-Methylbenzaldehyde:NADP+ oxidoreductase, EC 1.2.1.28, 1.2.1.7
   H2O + p-tolualdehyde + NADP(+) <=> H(+) + H(+) + p-toluate + NADPH  (intracellular)
   Genes: Smal_3490

9. R05297, EC 4.2.1.132, 4.2.1.80
   2-Hydroxy-cis-hex-2,4-dienoate + H2O <=> 4-hydroxy-2-oxohexanoate  (intracellular)

10. R05298, EC 4.1.3.-, 4.1.3.39
   pyruvate + propanal <=> 4-hydroxy-2-oxohexanoate  (intracellular)

Subsystem: Xylene degradation